A KEGG organism pathway
Organism: Planococcus maritimus (Prokaryotes > Bacteria > Bacilli > Planococcus)
Derived from the reference map by orthology, which does not show that the pathway is active here.
Only part of this genome's gene assignments is listed here.

[Reactions]
  Catechol => 2-Hydroxymuconate semialdehyde. Catechol + Oxygen <=> 2-Hydroxymuconate semialdehyde (R00816, EC 1.13.11.2). Catalysed by catechol 2,3-dioxygenase: BBI11_02905.
  2-Hydroxymuconate <=> gamma-Oxalocrotonate (R03966, EC 5.3.2.6). Catalysed by 4-oxalocrotonate tautomerase: BBI11_14065.
  4-Methylcatechol => 2-Hydroxy-5-methyl-cis,cis-muconic semialdehyde. 4-Methylcatechol + Oxygen <=> 2-Hydroxy-5-methyl-cis,cis-muconic semialdehyde (R05295, EC 1.13.11.2). Catalysed by catechol 2,3-dioxygenase: BBI11_02905.
  2-Hydroxy-5-methyl-cis,cis-muconate <=> 2-Oxo-5-methyl-cis-muconate (R05389, EC 5.3.2.6). Catalysed by 4-oxalocrotonate tautomerase: BBI11_14065.
  2-Oxo-2,3-dihydrofuran-5-acetate => 3-Oxoadipate. 2-Oxo-2,3-dihydrofuran-5-acetate + H2O <=> 3-Oxoadipate (R02991, EC 3.1.1.24). Catalysed by 3-oxoadipate enol-lactonase: BBI11_05290.
  2,3-Dihydroxytoluene => 2-Hydroxy-6-keto-2,4-heptadienoate. 2,3-Dihydroxytoluene + Oxygen <=> 2-Hydroxy-6-keto-2,4-heptadienoate (R04089, EC 1.13.11.2). Catalysed by catechol 2,3-dioxygenase: BBI11_02905.
  3-Vinylcatechol => 2-Hydroxy-6-oxoocta-2,4,7-trienoate. 3-Vinylcatechol + Oxygen <=> 2-Hydroxy-6-oxoocta-2,4,7-trienoate (R05404, EC 1.13.11.2). Catalysed by catechol 2,3-dioxygenase: BBI11_02905.
  1-Hydroxymethylnaphthalene => 1-Naphthaldehyde. 1-Hydroxymethylnaphthalene + NAD+ <=> 1-Naphthaldehyde + NADH + H+ (R06917, EC 1.1.1.1). Catalysed by S-(hydroxymethyl)glutathione dehydrogenase / alcohol dehydrogenase: BBI11_14350.
  (2-Naphthyl)methanol => 2-Naphthaldehyde. (2-Naphthyl)methanol + NAD+ <=> 2-Naphthaldehyde + NADH + H+ (R06927, EC 1.1.1.1). Catalysed by S-(hydroxymethyl)glutathione dehydrogenase / alcohol dehydrogenase: BBI11_14350.

The pathway described above: Degradation of aromatic compounds - Planococcus maritimus
KEGG pathway pmat01220
Class: Pathway map
